Pentose and glucuronate interconversions in Salmonella enterica subsp enterica serovar Dublin str CT 02021853
Subsystem of AGORA2 Salmonella enterica subsp enterica serovar Dublin str CT 02021853, a genome-scale metabolic model of Salmonella enterica subsp enterica serovar Dublin str CT 02021853, version 2.01. It holds 30 reactions and 55 genes.

1. 2-dehydro-3-deoxy-D-pentonate aldolase
   2-Dehydro-3-deoxy-L-pentonate <=> glycolaldehyde + Pyruvate  (cytosol)
   Genes: WP_001198739.1

2. 2-Dehydro-3-deoxy-D-fuconate glycolaldehyde
   2-Dehydro-3-deoxy-D-fuconate <=> (R)-lactaldehyde + Pyruvate  (cytosol)
   Genes: WP_001198739.1

3. lacaldehyde reductase (R-propane-1,2-diol forming), EC 1.1.1.77
   H+ + (R)-lactaldehyde + NADH <=> (R)-propane-1,2-diol + NAD+  (cytosol)
   Genes: WP_000013564.1 or SED_RS16025 or WP_000009254.1

4. Lacaldehyde reductase (R-propane-1,2-diol forming), NADPH, EC 1.1.1.21
   H+ + (R)-lactaldehyde + NADPH <=> (R)-propane-1,2-diol + NADP+  (cytosol)
   Genes: SED_RS11790

5. arabinose-5-phosphate isomerase, EC 5.3.1.13
   D-ribulose 5-phosphate(2-) <=> D-Arabinose 5-phosphate  (cytosol)
   Genes: SED_RS17740 or (SED_RS16260 or SED_RS25290)

6. ATP:D-arabinose 5-phosphotransferase
   D-Arabinose + ATP <=> ADP + D-Arabinose 5-phosphate + H+  (cytosol)
   Genes: SED_RS20315

7. altronate hydrolase, EC 4.2.1.7
   D-Altronate => 2-Dehydro-3-deoxy-D-gluconate + H2O  (cytosol)
   Genes: SED_RS03985

8. 2-dehydro-3-deoxygluconokinase, EC 2.7.1.178, 2.7.1.45
   2-Dehydro-3-deoxy-D-gluconate + ATP => 2-Dehydro-3-deoxy-D-gluconate 6-phosphate + ADP + H+  (cytosol)
   Genes: SED_RS19220

9. 2-deoxy-D-gluconate 3-dehydrogenase
   2-Dehydro-3-deoxy-D-gluconate + NAD+ <=> 2,5-Diketo-3-deoxy-D-gluconate + H+ + NADH  (cytosol)
   Genes: WP_000602476.1 or SED_RS16255

10. L-arabinose isomerase, EC 5.3.1.4
   L-arabinose <=> L-Ribulose  (cytosol)
   Genes: (SED_RS00940 or WP_000151704.1) or (SED_RS09335 or WP_001170622.1 or SED_RS11955 or SED_RS12065 or SED_RS21490)

11. 2-deoxy-D-gluconate 3-dehydrogenase
   2-Deoxy-D-gluconate + NAD+ <=> 3-Dehydro-2-deoxy-D-gluconate + H+ + NADH  (cytosol)
   Genes: WP_000602476.1 or SED_RS16255

12. D ribose aldose ketose isomerase
   D-ribose <=> D-ribulose  (cytosol)
   Genes: SED_RS08045

13. L-Galactono-1,4-lactone:oxygen 3-oxidoreductase
   L-Galactono-1,4-lactone + O2 <=> L-ascorbate + Hydrogen peroxide + H+  (cytosol)
   Genes: WP_000853982.1

14. D-Galactono-1,4-lactone hydroxyacylhydrolase
   gamma-D-Galactonolactone + H2O <=> D-Galactonate + H+  (cytosol)
   Genes: WP_000560527.1

15. ATP:D-galacturonate 1-phosphotransferase
   ATP + D-Galacturonate <=> ADP + D-Galacturonate 1-phosphate  (cytosol)
   Genes: WP_000132082.1

16. glucuronate isomerase (D-glucuronate), EC 5.3.1.12
   D-glucuronate <=> D-Fructuronate  (cytosol)
   Genes: WP_000190182.1 or SED_RS16865

17. Mannonate oxidoreductase, EC 1.1.1.57
   D-Mannonate + NAD+ <=> D-Fructuronate + H+ + NADH  (cytosol)
   Genes: (SED_RS09130 or SED_RS16590 or WP_001181259.1 or SED_RS16860) or (WP_000379525.1 or WP_000437127.1)

18. glucuronate isomerase (D-galacturonate), EC 5.3.1.12
   D-Galacturonate <=> D-Tagaturonate  (cytosol)
   Genes: SED_RS16865 or WP_000190182.1

19. 3-keto-L-gulonate 6-phosphate decarboxylase, EC 4.1.1.85
   3-keto-L-gulonate-6-phosphate + H+ => CO2 + L-Xylulose 5-phosphate  (cytosol)
   Genes: SED_RS22995

20. L-ribulose-5-phosphate 3-epimerase, EC 5.1.3.22, 5.-.-.-
   L-Ribulose 5-phosphate <=> L-Xylulose 5-phosphate  (cytosol)
   Genes: 439851.8.3789_38.peg or 439851.8.4392_38.peg or 439851.8.4673_37.peg

21. D-mannonate hydrolyase, EC 4.2.1.8
   D-Mannonate => 2-Dehydro-3-deoxy-D-gluconate + H2O  (cytosol)
   Genes: WP_000815479.1 or SED_RS16855

22. ATP:D-ribulose-5-phosphate 1-phosphotransferase, EC 2.7.1.19
   ATP + D-ribulose 5-phosphate(2-) <=> ADP + H+ + D-Ribulose 1,5-bisphosphate  (cytosol)
   Genes: WP_001274690.1 or SED_RS23930

23. L-ribulose-phosphate 4-epimerase, EC 5.1.3.4
   L-Ribulose 5-phosphate <=> D-xylulose 5-phosphate(2-)  (cytosol)
   Genes: WP_000888705.1 or WP_000893174.1 or WP_001170769.1 or SED_RS00935

24. Rhamnulokinase, EC 2.7.1.5
   ATP + L-xylulose <=> ADP + H+ + L-Xylulose 1-phosphate  (cytosol)
   Genes: SED_RS21370 or WP_000143977.1

25. UDP galactose:undecaprenyl-phosphate galactose phosphotransferase
   Undecaprenyl phosphate + UDP-D-galactose(2-) <=> alpha-D-Galactosyl-diphosphoundecaprenol + UMP  (cytosol)
   Genes: SED_RS11945 or WP_000368707.1

26. UDP-glucose 4,6-hydro-lyase (UDP-4-dehydro-6-deoxy-D-glucose-forming)
   UDPglucose <=> H2O + UDP-4-dehydro-6-deoxy-D-glucose  (cytosol)
   Genes: SED_RS16855 or WP_000815479.1

27. UDPglucoseNAD+ oxidoreductase, EC 1.1.1.22
   H2O + 2 NAD+ + UDPglucose <=> 3 H+ + 2 NADH + UDP-D-glucuronate  (cytosol)
   Genes: WP_000704825.1 or SED_RS11930

28. xylose isomerase, EC 5.3.1.5
   aldehydo-D-xylose <=> D-xylulose  (cytosol)
   Genes: (SED_RS19495 or WP_001149563.1) or (WP_000790037.1 or SED_RS22155)

29. 3-Dehydro-L-gulonate:NAD+ 2-oxidoreductase, EC 1.1.1.130
   3-dehydro-L-gulonate + NADP+ <=> (4R,5S)-4,5,6-trihydroxy-2,3-dioxohexanoate + H+ + NADPH  (cytosol)
   Genes: SED_RS19535 or SED_RS19535

30. 2,3 dioxo-L-gulonate reductase, EC 1.1.1.-
   (4R,5S)-4,5,6-trihydroxy-2,3-dioxohexanoate + H+ + NADH => 3-dehydro-L-gulonate + NAD+  (cytosol)
   Genes: SED_RS19535 or SED_RS19535

Genes: WP_001198739.1, SED_RS19535, SED_RS17740, SED_RS16260, SED_RS25290, SED_RS03985, SED_RS20315, SED_RS00940, WP_000151704.1, SED_RS09335, WP_001170622.1, SED_RS11955, SED_RS12065, SED_RS21490, SED_RS19220, WP_000602476.1, SED_RS16255, SED_RS08045, WP_000853982.1, WP_000560527.1, WP_000132082.1, WP_000190182.1, SED_RS16865, SED_RS22995, WP_000013564.1, SED_RS16025, WP_000009254.1, SED_RS11790, SED_RS09130, SED_RS16590, WP_001181259.1, SED_RS16860, WP_000379525.1, WP_000437127.1, WP_000815479.1, SED_RS16855, WP_001274690.1, SED_RS23930, 439851.8.3789_38.peg, 439851.8.4392_38.peg, 439851.8.4673_37.peg, WP_000888705.1, WP_000893174.1, WP_001170769.1, SED_RS00935, SED_RS21370, WP_000143977.1, SED_RS11945, WP_000368707.1, WP_000704825.1, SED_RS11930, SED_RS19495, WP_001149563.1, WP_000790037.1, SED_RS22155